Organism: Rattus norvegicus
Category: Metabolic

Summary
A triglyceride (TG, triacylglycerol, TAG, or triacylglyceride) is an ester derived from glycerol and three fatty acids. Triglycerides are the main constituents of body fat in humans and other animals, as well as vegetable fat. They are also present in the blood to enable the bidirectional transference of adipose fat and blood glucose from the liver, and are a major component of human skin oils (Wikipedia). De novo biosynthesis of triglycerides is also known as the phosphatidic acid pathway, and it is mainly associated with the liver and adipose tissue. All membrane-localized enzymes are coloured dark green in the image. First, dihydroxyacetone phosphate (or glycerone phosphate) from glycolysis is used by the cytosolic enzyme glycerol-3-phosphate dehydrogenase [NAD(+)] to synthesize sn-glycerol 3-phosphate. Second, the mitochondrial outer membrane enzyme glycerol-3-phosphate acyltransferase esterifies an acyl-group to the sn-1 position of sn-glycerol 3-phosphate to form 1-acyl-sn-glycerol 3-phosphate (lysophosphatidic acid or LPA). The next three steps are localized to the endoplasmic reticulum membrane. The enzyme 1-acyl-sn-glycerol-3-phosphate acyltransferase converts LPA into phosphatidic acid (1,2-diacyl-sn-glycerol 3-phosphate) by esterifying an acyl-group to the sn-2 position of the glycerol backbone. Next, magnesium-dependent phosphatidate phosphatase catalyzes the conversion of phosphatidic acid into diacylglycerol. Last, the enzyme diacylglycerol O-acyltransferase synthesizes triacylglycerol from diacylglycerol and a fatty acyl-CoA.

Proteins
Glycerol-3-phosphate dehydrogenase [NAD(+)] (Gpd1l, D3ZAP9); Glycerol-3-phosphate acyltransferase 2, mitochondrial (Gpat2, D3ZI76); 1-acylglycerol-3-phosphate O-acyltransferase 1; Lipin 2; Diacylglycerol O-acyltransferase 1 (Dgat1, Q9ERM3)

Metabolites
Coenzyme A; DG(18:1(11Z)/18:1(9Z)/0:0); Dihydroxyacetone phosphate; Glycerol 3-phosphate; Hydrogen Ion; LPA(18:1(11Z)/0:0); NAD; NADH; Oleoyl-CoA; PA(18:1(11Z)/18:1(9Z)); Phosphate; TG(18:1(11Z)/18:1(9Z)/18:3(6Z,9Z,12Z)); Water; cis-Vaccenoyl-CoA; gamma-Linolenoyl-CoA

Reactions
1. NADH + Dihydroxyacetone phosphate + Hydrogen Ion => NAD + Glycerol 3-phosphate; catalysed by Glycerol-3-phosphate dehydrogenase [NAD(+)], cytoplasmic (Gpd1l)
2. Glycerol 3-phosphate + cis-Vaccenoyl-CoA => Coenzyme A + LPA(18:1(11Z)/0:0); catalysed by Glycerol-3-phosphate acyltransferase 2, mitochondrial (Gpat2)
3. Transport: LPA(18:1(11Z)/0:0) [Mitochondrial Outer Membrane] => LPA(18:1(11Z)/0:0) [Endoplasmic Reticulum Membrane]
4. Oleoyl-CoA + LPA(18:1(11Z)/0:0) => Coenzyme A + PA(18:1(11Z)/18:1(9Z)); catalysed by 1-acylglycerol-3-phosphate O-acyltransferase 1
5. Water + PA(18:1(11Z)/18:1(9Z)) => DG(18:1(11Z)/18:1(9Z)/0:0) + Phosphate; catalysed by Lipin 2
6. DG(18:1(11Z)/18:1(9Z)/0:0) + gamma-Linolenoyl-CoA => Coenzyme A + TG(18:1(11Z)/18:1(9Z)/18:3(6Z,9Z,12Z)); catalysed by Diacylglycerol O-acyltransferase (Dgat1)

Linked pathways
Glycolysis via Dihydroxyacetone phosphate

Pathway: De Novo Triacylglycerol Biosynthesis TG(18:1(11Z)/18:1(9Z)/18:3(6Z,9Z,12Z)) (SMP0090143, PW091163)